One subsystem of Path2Models BMID000000141071, a genome-scale metabolic model of Corynebacterium efficiens (strain DSM 44549 / YS-314 / AJ 12310 / JCM 11189 / NBRC 100395): 2 reactions and 1 gene.
The model assigns no subsystems; reactions are grouped by the KEGG pathway of their KEGG reaction, so a group may be only a fragment of its pathway. Arrows are two-way because the pipeline did not curate directions.

1. Glycocholate amidohydrolase, EC 3.5.1.24
   glycocholate + H2O ⇌ glycine + cholate  (intracellular)

2. Cholate:CoA ligase (AMP-forming), EC 6.2.1.7
   diphosphate(3-) + AMP + choloyl-CoA ⇌ CoA + ATP + cholate  (intracellular)
   Genes: MetaCyc_GJW8_432_MONOMER

Subsystem: Primary bile acid biosynthesis